sulfolactate degradation III in an organism or community that the file does not name
Subsystem of GCA_013304445.1 (dienerlab/2026_strain_course), a genome-scale metabolic model of an organism or community that the file does not name. It holds 7 reactions and 2 genes.

1. L-Aspartate:2-oxoglutarate aminotransferase, EC 2.6.1.1, 2.6.1.57, 2.6.1.27
   2-Oxoglutarate + L-Aspartate ⇌ L-Glutamate + Oxaloacetate  (cytosol)
   Genes: JAAITA010000003_1_197 or JAAITA010000007_1_57

2. L-Phenylalanine:2-oxoglutarate aminotransferase, EC 2.6.1.1, 2.6.1.57, 2.6.1.27
   2-Oxoglutarate + L-Phenylalanine ⇌ L-Glutamate + Phenylpyruvate  (cytosol)
   Genes: JAAITA010000003_1_197 or JAAITA010000007_1_57

3. L-Tyrosine:2-oxoglutarate aminotransferase, EC 2.6.1.1, 2.6.1.57, 2.6.1.27
   2-Oxoglutarate + L-Tyrosine ⇌ L-Glutamate + p-hydroxyphenylpyruvate  (cytosol)
   Genes: JAAITA010000003_1_197 or JAAITA010000007_1_57

4. L-Cysteine:2-oxoglutarate aminotransferase, EC 2.6.1.1, 2.6.1.57, 2.6.1.27
   2-Oxoglutarate + L-Cysteine ⇌ L-Glutamate + Mercaptopyruvate  (cytosol)
   Genes: JAAITA010000003_1_197 or JAAITA010000007_1_57

5. L-Cysteate:2-oxoglutarate aminotransferase, EC 2.6.1.1, 2.6.1.57, 2.6.1.27
   2-Oxoglutarate + L-Cysteate ⇌ L-Glutamate + 3-Sulfopyruvate  (cytosol)
   Genes: JAAITA010000003_1_197 or JAAITA010000007_1_57

6. 3-Sulfino-L-alanine:2-oxoglutarate aminotransferase, EC 2.6.1.1, 2.6.1.57, 2.6.1.27
   2-Oxoglutarate + 3-Sulfinoalanine ⇌ L-Glutamate + 3-Sulfinopyruvate  (cytosol)
   Genes: JAAITA010000003_1_197 or JAAITA010000007_1_57

7. L-erythro-4-Hydroxyglutamate:2-oxoglutarate aminotransferase, EC 2.6.1.1, 2.6.1.57, 2.6.1.27
   2-Oxoglutarate + (2S,4R)-2-amino-4-hydroxypentanedioate ⇌ L-Glutamate + (2R)-2-hydroxy-4-oxopentanedioate  (cytosol)
   Genes: JAAITA010000003_1_197 or JAAITA010000007_1_57

Genes: JAAITA010000003_1_197, JAAITA010000007_1_57